A KEGG organism pathway
Organism: Staphylococcus aureus subsp. aureus ST228/16035 (MRSA) (Prokaryotes > Bacteria > Bacilli > Staphylococcus)
Genes are placed on KEGG's reference pathway by orthology. The organism may not use every step.
Only part of this genome's gene assignments is listed here.

[Reaction sequence 1]
(1) L-Glutamyl-tRNA(Glu) => (S)-4-Amino-5-oxopentanoate. L-Glutamyl-tRNA(Glu) + NADPH + H+ <=> (S)-4-Amino-5-oxopentanoate + tRNA(Glu) + NADP+ (R04109, EC 1.2.1.70). Catalysed by glutamyl-tRNA reductase: hemA (SAI4T8_1012160).
(2) (S)-4-Amino-5-oxopentanoate => 5-Aminolevulinate. 5-Aminolevulinate <=> (S)-4-Amino-5-oxopentanoate (R02272, EC 5.4.3.8). Catalysed by glutamate-1-semialdehyde 2,1-aminomutase: hemL (SAI4T8_1012110), hemL (SAI4T8_1014110).
(3) 5-Aminolevulinate => Porphobilinogen. 2 5-Aminolevulinate <=> Porphobilinogen + 2 H2O (R00036, EC 4.2.1.24). Catalysed by porphobilinogen synthase: hemB (SAI4T8_1012120).
(4) Porphobilinogen => Hydroxymethylbilane. 4 Porphobilinogen + H2O <=> Hydroxymethylbilane + 4 Ammonia (R00084, EC 2.5.1.61). Catalysed by hydroxymethylbilane synthase: hemC (SAI4T8_1012140).
(5) Hydroxymethylbilane => Uroporphyrinogen III. Hydroxymethylbilane <=> Uroporphyrinogen III + H2O (R03165, EC 4.2.1.75). Catalysed by uroporphyrinogen-III synthase: hemD (SAI4T8_1012130).
(6) Uroporphyrinogen III => Coproporphyrinogen III. Uroporphyrinogen III <=> Coproporphyrinogen III + 4 CO2 (R03197, EC 4.1.1.37). Catalysed by uroporphyrinogen decarboxylase: hemE (SAI4T8_1013560).
(7) Coproporphyrinogen III => Coproporphyrin III. Coproporphyrinogen III + 3 Oxygen <=> Coproporphyrin III + 3 Hydrogen peroxide (R04178, EC 1.3.3.15). Catalysed by protoporphyrinogen/coproporphyrinogen III oxidase: hemY (SAI4T8_1013540).
(8) Coproporphyrin III => Fe-coproporphyrin III. Fe-coproporphyrin III + 2 H+ <=> Coproporphyrin III + Fe2+ (R11329, EC 4.99.1.9). Catalysed by protoporphyrin/coproporphyrin ferrochelatase: hemH (SAI4T8_1013550).
(9) Fe-coproporphyrin III => Heme. Fe-coproporphyrin III + 2 Hydrogen peroxide <=> Heme + 2 CO2 + 4 H2O (R11522, EC 1.3.98.5). Catalysed by hydrogen peroxide-dependent heme synthase: SAI4T8_1004510.

[Reaction sequence 2 (genes listed for only part of it)]
(1) L-Glutamate => L-Glutamyl-tRNA(Glu). Reaction R05578.
(2) L-Glutamyl-tRNA(Glu) => (S)-4-Amino-5-oxopentanoate. Reaction R04109 (hemA), as in step 1 of reaction sequence 1.
(3) (S)-4-Amino-5-oxopentanoate => 5-Aminolevulinate. Reaction R02272 (hemL), as in step 2 of reaction sequence 1.
(4) 5-Aminolevulinate => Porphobilinogen. Reaction R00036 (hemB), as in step 3 of reaction sequence 1.
(5) Porphobilinogen => Hydroxymethylbilane. Reaction R00084 (hemC), as in step 4 of reaction sequence 1.
(6) Hydroxymethylbilane => Uroporphyrinogen III. Reaction R03165 (hemD), as in step 5 of reaction sequence 1.
(7) Uroporphyrinogen III => Coproporphyrinogen III. Reaction R03197 (hemE), as in step 6 of reaction sequence 1.
(8) Coproporphyrinogen III => Protoporphyrinogen IX. Reaction R03220 or R06895.
(9) Protoporphyrinogen IX => Protoporphyrin. Protoporphyrinogen IX + 3 Oxygen <=> Protoporphyrin + 3 Hydrogen peroxide (R03222, EC 1.3.3.4). Catalysed by protoporphyrinogen/coproporphyrinogen III oxidase: hemY.
(10) Protoporphyrin => Heme. Protoporphyrin + Fe2+ <=> Heme + 2 H+ (R00310, EC 4.98.1.1). Catalysed by protoporphyrin/coproporphyrin ferrochelatase: hemH.

[Reaction sequence 3 (genes listed for only part of it)]
(1) L-Glutamyl-tRNA(Glu) => (S)-4-Amino-5-oxopentanoate. Reaction R04109 (hemA), as in step 1 of reaction sequence 1.
(2) (S)-4-Amino-5-oxopentanoate => 5-Aminolevulinate. Reaction R02272 (hemL), as in step 2 of reaction sequence 1.
(3) 5-Aminolevulinate => Porphobilinogen. Reaction R00036 (hemB), as in step 3 of reaction sequence 1.
(4) Porphobilinogen => Hydroxymethylbilane. Reaction R00084 (hemC), as in step 4 of reaction sequence 1.
(5) Hydroxymethylbilane => Uroporphyrinogen III. Reaction R03165 (hemD), as in step 5 of reaction sequence 1.
(6) Uroporphyrinogen III => Precorrin 2. 2 S-Adenosyl-L-methionine + Uroporphyrinogen III <=> 2 S-Adenosyl-L-homocysteine + Precorrin 2 (R03194, EC 2.1.1.107). Catalysed by uroporphyrin-III C-methyltransferase: nasF (SAI4T8_1017780).
(7) Precorrin 2 => Sirohydrochlorin. Precorrin 2 + NAD+ <=> Sirohydrochlorin + NADH + H+ (R03947, EC 1.3.1.76). Catalysed by precorrin-2 dehydrogenase: SAI4T8_1019580.
(8) Sirohydrochlorin => Siroheme. Reaction R02864.

[Further reactions]
- Uroporphyrinogen I => Coproporphyrinogen I. Uroporphyrinogen I <=> Coproporphyrinogen I + 4 CO2 (R04972, EC 4.1.1.37). Catalysed by uroporphyrinogen decarboxylase: hemE.
- Heme => Heme O. Heme + H2O + trans,trans-Farnesyl diphosphate <=> Heme O + Diphosphate (R07411, EC 2.5.1.141). Catalysed by heme o synthase: ctaB (SAI4T8_1007940).
- Heme O => Heme A. Heme O + H2O + 2 Acceptor <=> Heme A + 2 Reduced acceptor (R07412, EC 1.17.99.9). Catalysed by heme a synthase: ctaA (SAI4T8_1007930).

This pathway is Porphyrin metabolism - Staphylococcus aureus subsp. aureus ST228/16035 (MRSA).
KEGG pathway sauq00860
Class: Metabolism > Metabolism of cofactors and vitamins

[Modules complete in this genome]
- Heme biosynthesis, bacteria, glutamyl-tRNA => coproporphyrin III => heme (M00926)
